One subsystem of NT5002 (franciscozorrilla/melanie_screen_GEMs), a genome-scale metabolic model of an organism or community that the file does not name: 29 reactions and 18 genes.
The model file names no subsystems; reactions are grouped by the subsystem or pathway that their identifiers have in BiGG, VMH, KEGG or MetaCyc, so a group may be only a fragment of its pathway.

reaction | equation | compartment | EC | gene rule | PMID
D-alanine-D-alanine dipeptidase | D-Alanyl-D-alanine + H2O -> 2 D-Alanine | cytosol | 3.4.13.22 | NZ_CP072255_1_3364 | -
Murein D,D-endopeptidase (murein5px4p) (periplasm) | H2O + Two disacharide linked murein units, pentapeptide crosslinked tetrapeptide (A2pm->D-ala) (middle of chain) -> Two linked disacharide pentapeptide and tetrapeptide murein units (uncrosslinked, middle of chain) | periplasm | - | NZ_CP072255_1_3556 | -
Murein D,D-endopeptidase (murein4px4px4p) (periplasm) | H2O + Three disacharide linked murein units (tetrapeptide crosslinked tetrapeptide (A2pm->D-ala) & tetrapeptide corsslinked tetrapeptide (A2pm->D-ala)) (middle of chain) -> Three disacharide linked murein units (tetrapeptide crosslinked tetrapeptide (A2pm->D-ala), one uncrosslinked tetrapaptide) (middle of chain) | periplasm | - | NZ_CP072255_1_3556 | -
Murein lytic transglycosylase (murein4px4p4p) (periplasm) | Three disacharide linked murein units (tetrapeptide crosslinked tetrapeptide (A2pm->D-ala), one uncrosslinked tetrapaptide) (middle of chain) -> N-Acetyl-D-glucosamine(anhydrous)N-Acetylmuramyl-tetrapeptide + Two disacharide linked murein units, tetrapeptide corsslinked tetrapeptide (A2pm->D-ala) (middle of chain) | periplasm | - | NZ_CP072255_1_2439 or NZ_CP072255_1_92 | -
N-Acetyl-D-glucosamine(anhydrous)N-Acetylmuramyl-tetrapeptide amidase (periplasm) | N-Acetyl-D-glucosamine(anhydrous)N-Acetylmuramyl-tetrapeptide + H2O -> L-alanine-D-glutamate-meso-2,6-diaminoheptanedioate-D-alanine + N-Acetyl-D-glucosamine(anhydrous)N-Acetylmuramic acid | periplasm | - | NZ_CP072255_1_2726 | -
GlcNAc-anhMurNAc transport in via proton symport (periplasm) | N-Acetyl-D-glucosamine(anhydrous)N-Acetylmuramic acid [periplasm] + H+ [periplasm] -> N-Acetyl-D-glucosamine(anhydrous)N-Acetylmuramic acid [cytosol] + H+ [cytosol] | several | - | NZ_CP072255_1_3109 or NZ_CP072255_1_330 | -
N-Acetyl-D-glucosamine(anhydrous)N-Acetylmuramyl beta -1,4-N-acetylglucosaminidase | N-Acetyl-D-glucosamine(anhydrous)N-Acetylmuramic acid + H2O -> N-Acetyl-D-glucosamine + 1,6-anhydrous-N-Acetylmuramate | cytosol | - | - | -
N-acetylglucosamine kinase | N-Acetyl-D-glucosamine + ATP -> N-Acetyl-D-glucosamine 6-phosphate + ADP + H+ | cytosol | 2.7.1.59 | - | -
1,6-anhydrous-N-Acetylmuramate kinase | 1,6-anhydrous-N-Acetylmuramate + ATP + H2O -> N-acetylmuramate 6-phosphate + ADP + H+ | cytosol | - | NZ_CP072255_1_2681 | -
GlcNAc-anhMurNAc tetrapeptide transport in via proton symport (periplasm) | N-Acetyl-D-glucosamine(anhydrous)N-Acetylmuramyl-tetrapeptide [periplasm] + H+ [periplasm] -> N-Acetyl-D-glucosamine(anhydrous)N-Acetylmuramyl-tetrapeptide [cytosol] + H+ [cytosol] | several | - | NZ_CP072255_1_3109 or NZ_CP072255_1_330 | -
N-Acetyl-D-glucosamine(anhydrous)N-Acetylmuramyl-tetrapeptide amidase | N-Acetyl-D-glucosamine(anhydrous)N-Acetylmuramyl-tetrapeptide + H2O -> L-alanine-D-glutamate-meso-2,6-diaminoheptanedioate-D-alanine + N-Acetyl-D-glucosamine(anhydrous)N-Acetylmuramic acid | cytosol | - | NZ_CP072255_1_2726 | -
Tetrapeptide L,D-carboxypeptidase | L-alanine-D-glutamate-meso-2,6-diaminoheptanedioate-D-alanine + H2O -> L-alanine-D-glutamate-meso-2,6-diaminoheptanedioate + D-Alanine | cytosol | - | NZ_CP072255_1_3220 | -
L-alanyl-gamma-D-glutamyl-meso-diaminopimelate hydrolase | L-alanine-D-glutamate-meso-2,6-diaminoheptanedioate + H2O -> Meso-2,6-Diaminoheptanedioate + L-alanine-D-glutamate | cytosol | - | - | -
L-alanyl-gamma-glutamate epimerase | L-alanine-D-glutamate <-> L-alanine-L-glutamate | cytosol | 5.1.1.20 | NZ_CP072255_1_2093 | -
L-alanyl-gamma-L-glutamate peptidase | L-alanine-L-glutamate + H2O -> L-Alanine + L-Glutamate | cytosol | 3.4.13.18 | NZ_CP072255_1_109 or NZ_CP072255_1_535 | -
N-Acetyl-D-glucosamine(anhydrous)N-Acetylmuramyl-tetrapeptide L,D-carboxypeptidase | N-Acetyl-D-glucosamine(anhydrous)N-Acetylmuramyl-tetrapeptide + H2O -> D-Alanine + N-Acetyl-D-glucosamine(anhydrous)N-Acetylmuramyl-tripeptide | cytosol | - | NZ_CP072255_1_3220 | -
N-Acetyl-D-glucosamine(anhydrous)N-Acetylmuramyl-tripeptide amidase | N-Acetyl-D-glucosamine(anhydrous)N-Acetylmuramyl-tripeptide + H2O -> L-alanine-D-glutamate-meso-2,6-diaminoheptanedioate + N-Acetyl-D-glucosamine(anhydrous)N-Acetylmuramic acid | cytosol | - | NZ_CP072255_1_2726 | -
N-Acetyl-D-glucosamine(anhydrous)N-Acetylmuramyl-tetrapeptide beta -1,4-N-acetylglucosaminidase | N-Acetyl-D-glucosamine(anhydrous)N-Acetylmuramyl-tetrapeptide + H2O -> N-Acetyl-D-glucosamine + 1,6-anhydrous-N-Acetylmuramyl-tetrapeptide | cytosol | - | - | -
Anhydrous-N-Acetylmuramyl-tetrapeptide amidase | 1,6-anhydrous-N-Acetylmuramyl-tetrapeptide + H2O -> L-alanine-D-glutamate-meso-2,6-diaminoheptanedioate-D-alanine + 1,6-anhydrous-N-Acetylmuramate | cytosol | - | NZ_CP072255_1_2726 | -
Anhydrous-N-Acetylmuramyl-tetrapeptide L,D-carboxypeptidase | 1,6-anhydrous-N-Acetylmuramyl-tetrapeptide + H2O -> D-Alanine + 1,6-anhydrous-N-Acetylmuramyl-tripeptide | cytosol | - | NZ_CP072255_1_3220 | -
Anhydrous-N-Acetylmuramyl-tripeptide amidase | 1,6-anhydrous-N-Acetylmuramyl-tripeptide + H2O -> L-alanine-D-glutamate-meso-2,6-diaminoheptanedioate + 1,6-anhydrous-N-Acetylmuramate | cytosol | - | NZ_CP072255_1_2726 | -
Murein D,D-endopeptidase (murein4px4p) (periplasm) | H2O + Two disacharide linked murein units, tetrapeptide corsslinked tetrapeptide (A2pm->D-ala) (middle of chain) -> Two linked disacharide tetrapeptide murein units (uncrosslinked, middle of chain) | periplasm | - | NZ_CP072255_1_3556 | -
Murein lytic transglycosylase (murein4p4p) (periplasm) | Two linked disacharide tetrapeptide murein units (uncrosslinked, middle of chain) -> 2 N-Acetyl-D-glucosamine(anhydrous)N-Acetylmuramyl-tetrapeptide | periplasm | - | NZ_CP072255_1_2439 or NZ_CP072255_1_92 | -
Murein L,D-endopeptidase (murein3px3p) (periplasm) | H2O + Two disacharide linked murein units, tripeptide crosslinked tripeptide (A2pm->A2pm) (middle of chain) -> Two linked disacharide tripeptide murein units (uncrosslinked, middle of chain) | periplasm | - | NZ_CP072255_1_1539 or NZ_CP072255_1_353 or NZ_CP072255_1_3995 or NZ_CP072255_1_637 or NZ_CP072255_1_89 or NZ_CP072256_1_24 | -
Murein lytic transglycosylase (murein3p3p) (periplasm) | Two linked disacharide tripeptide murein units (uncrosslinked, middle of chain) -> 2 N-Acetyl-D-glucosamine(anhydrous)N-Acetylmuramyl-tripeptide | periplasm | - | NZ_CP072255_1_2439 or NZ_CP072255_1_92 | -
N-Acetyl-D-glucosamine(anhydrous)N-Acetylmuramyl-tripeptide amidase (periplasm) | N-Acetyl-D-glucosamine(anhydrous)N-Acetylmuramyl-tripeptide + H2O -> L-alanine-D-glutamate-meso-2,6-diaminoheptanedioate + N-Acetyl-D-glucosamine(anhydrous)N-Acetylmuramic acid | periplasm | - | NZ_CP072255_1_2726 | -
GlcNAc-anhMurNAc tripeptide transport in via proton symport (periplasm) | N-Acetyl-D-glucosamine(anhydrous)N-Acetylmuramyl-tripeptide [periplasm] + H+ [periplasm] -> N-Acetyl-D-glucosamine(anhydrous)N-Acetylmuramyl-tripeptide [cytosol] + H+ [cytosol] | several | - | NZ_CP072255_1_3109 or NZ_CP072255_1_330 | -
Murein L,D-endopeptidase (murein5px3p) (periplasm) | H2O + Two disacharide linked murein units, pentapeptide corsslinked tripeptide (A2pm->A2pm) (middle of chain) -> Two linked disacharide pentapeptide and tripeptide murein units (uncrosslinked, middle of chain) | periplasm | - | NZ_CP072255_1_1539 or NZ_CP072255_1_353 or NZ_CP072255_1_3995 or NZ_CP072255_1_637 or NZ_CP072255_1_89 or NZ_CP072256_1_24 | -
Murein lytic transglycosylase (murein4p3p) (periplasm) | Two linked disacharide tetrapeptide and tripeptide murein units (uncrosslinked, middle of chain) -> N-Acetyl-D-glucosamine(anhydrous)N-Acetylmuramyl-tripeptide + N-Acetyl-D-glucosamine(anhydrous)N-Acetylmuramyl-tetrapeptide | periplasm | - | NZ_CP072255_1_2439 or NZ_CP072255_1_92 | -

Subsystem: Murein Recycling